KBase model GCF_001314305.1: Starch and sucrose metabolism
Organism: Stenotrophomonas acidaminiphila
4 reactions and 5 genes.
The model file names no subsystems; reactions are grouped by the subsystem or pathway that their identifiers have in BiGG, VMH, KEGG or MetaCyc, so a group may be only a fragment of its pathway.

reaction | equation | compartment | EC | gene rule | PMID
maltose glucohydrolase | H2O + Maltose → 2 D-Glucose | cytosol | 3.2.1.20 | AOT14_RS05600 or (AOT14_RS05590 and AOT14_RS06095) | -
cellobiose glucohydrolase | H2O + CELB → 2 beta-D-Glucose | cytosol | 3.2.1.21 | AOT14_RS00390 | -
Trehalose-6-phosphate phosphohydrolase | H2O + Trehalose 6-phosphate → Phosphate + TRHL | cytosol | 3.1.3.12 | AOT14_RS05245 | -
cellobiose glucohydrolase | H2O + CELB → 2 D-Glucose | cytosol | 3.2.1.21, 3.2.1.74 | AOT14_RS00390 | -

Genes: AOT14_RS05600, AOT14_RS05590, AOT14_RS06095, AOT14_RS00390, AOT14_RS05245